One subsystem of AGORA2 Bacillus mycoides BtB2 4, a genome-scale metabolic model of Bacillus mycoides BtB2 4, version 2.01: 23 reactions and 27 genes.

- L-aspartate + ATP -> 4-Phospho-L-aspartate + ADP in the cytosol. aspartate kinase, irreversible, encoded by 1053197.3.1644.peg or 1053197.3.3629.peg.
- L-Aspartate 4-semialdehyde + NADP+ + phosphate <-> 4-Phospho-L-aspartate + H+ + NADPH in the cytosol. aspartate-semialdehyde dehydrogenase (EC 1.2.1.11), encoded by 1053197.3.2221_2.peg or 1053197.3.3630_2.peg. MetaNetX MNXR832.
- betaine aldehyde + H2O + NAD+ -> glycine betaine + 2 H+ + NADH in the cytosol. betaine-aldehyde dehydrogenase (EC 1.2.1.8), encoded by Bacillus_mycoides_BtB2_4__.RAST.CDS.1236. Rhea 15308; KEGG R02565; MetaNetX MNXR96237.
- betaine aldehyde + H2O + NADP+ -> glycine betaine + 2 H+ + NADPH in the cytosol. betaine-aldehyde dehydrogenase (EC 1.2.1.8), encoded by Bacillus_mycoides_BtB2_4__.RAST.CDS.1236. Rhea 30070; KEGG R02566; MetaNetX MNXR96238.
- O2 + D-proline -> 1-pyrroline-2-carboxylate + Hydrogen peroxide + H+ in the cytosol. pro-D[c]:oxygen oxidoreductase (deaminating) (EC 1.4.3.3), encoded by Bacillus_mycoides_BtB2_4__.RAST.CDS.2679. MetaNetX MNXR68756.
- H+ + 3-hydroxypyruvate + NADH <-> D-glycerate + NAD+ in the cytosol. glycerate dehydrogenase (EC 1.1.1.29), encoded by Bacillus_mycoides_BtB2_4__.RAST.CDS.4839 or Bacillus_mycoides_BtB2_4__.RAST.CDS.1299. MetaNetX MNXR2769.
- H+ + 3-hydroxypyruvate + NADPH <-> D-glycerate + NADP+ in the cytosol. Glycerate dehydrogenase (NADP) (EC 1.1.1.79, 1.1.1.81), encoded by Bacillus_mycoides_BtB2_4__.RAST.CDS.1299 or Bacillus_mycoides_BtB2_4__.RAST.CDS.4839. MetaNetX MNXR3016.
- L-homoserine + NAD+ <-> L-Aspartate 4-semialdehyde + H+ + NADH in the cytosol. homoserine dehydrogenase (NADH) (EC 1.1.1.3), encoded by 1053197.3.1791.peg or 1053197.3.2539.peg or 1053197.3.5279.peg. MetaNetX MNXR3044.
- L-homoserine + NADP+ <-> L-Aspartate 4-semialdehyde + H+ + NADPH in the cytosol. homoserine dehydrogenase (NADPH) (EC 1.1.1.3), encoded by 1053197.3.1791.peg or 1053197.3.2539.peg or 1053197.3.5279.peg. MetaNetX MNXR3045.
- ATP + L-homoserine -> ADP + H+ + O-phosphonato-L-homoserine(2-) in the cytosol. homoserine kinase (EC 2.7.1.39), encoded by 1053197.3.1793_6.peg. Rhea 13988; KEGG R01771; MetaNetX MNXR100737.
- H2O + O-phosphonato-L-homoserine(2-) -> phosphate + L-threonine in the cytosol. Threonine Synthase (EC 4.2.3.1), encoded by 1053197.3.1792.peg. KEGG R01466; MetaNetX MNXR104846.
- NAD+ + L-threonine -> L-2-amino-3-oxobutanoic acid + H+ + NADH in the cytosol. L-threonine dehydrogenase (EC 1.1.1.103), encoded by 1053197.3.476.peg. MetaNetX MNXR69968.
- L-threonine -> 2-Oxobutanoate + Ammonium in the cytosol. L-Threonine Deaminase (EC 4.3.1.19), encoded by 1053197.3.1679_3.peg. KEGG R00996; MetaNetX MNXR104714.
- 3-Phospho-D-glycerate + NAD+ <-> 3-phosphonatooxypyruvate(3-) + H+ + NADH in the cytosol. 3-Phospho-D-glycerateNAD+ 2-oxidoreductase (EC 1.1.1.95), encoded by 1053197.3.3014.peg. MetaNetX MNXR4184.
- 3-phosphonatooxypyruvate(3-) + L-glutamate -> 2-Oxoglutarate + O-Phospho-L-serine in the cytosol. Phosphoserine Transaminase (EC 2.6.1.52), encoded by 1053197.3.3015_2.peg. Rhea 14332; KEGG R04173; MetaNetX MNXR103225.
- H2O + O-Phospho-L-serine -> phosphate + L-serine in the cytosol. Phosphoserine Phosphatase (L-Serine) (EC 3.1.3.3), encoded by 1053197.3.1108_4.peg. Rhea 21211; KEGG R00582; MetaNetX MNXR103260.
- L-serine + 5,6,7,8-Tetrahydrofolate <-> Glycine + H2O + 5,10-Methylenetetrahydrofolate in the cytosol. Glycine Hydroxymethyltransferase, Reversible (EC 2.1.2.1), encoded by 1053197.3.5196.peg. Rhea 15484; KEGG R00945; MetaNetX MNXR100142.
- Glycine + H+ + Lipoylprotein -> S-Aminomethyldihydrolipoylprotein + CO2 in the cytosol. glycine-cleavage complex (EC 1.4.4.2), encoded by Bacillus_mycoides_BtB2_4__.RAST.CDS.4174 or Bacillus_mycoides_BtB2_4__.RAST.CDS.4175. MetaNetX MNXR55549.
- S-Aminomethyldihydrolipoylprotein + 5,6,7,8-Tetrahydrofolate -> Dihydrolipolprotein + 5,10-Methylenetetrahydrofolate + Ammonium in the cytosol. glycine cleavage complex (EC 2.1.2.10), encoded by Bacillus_mycoides_BtB2_4__.RAST.CDS.4929 and Bacillus_mycoides_BtB2_4__.RAST.CDS.4176. MetaNetX MNXR82977.
- Dihydrolipolprotein + NAD+ -> H+ + Lipoylprotein + NADH in the cytosol. glycine-cleavage complex (EC 1.8.1.4), encoded by (unknown gene and Bacillus_mycoides_BtB2_4__.RAST.CDS.4929) or (Bacillus_mycoides_BtB2_4__.RAST.CDS.4174 and Bacillus_mycoides_BtB2_4__.RAST.CDS.4175 and Bacillus_mycoides_BtB2_4__.RAST.CDS.4929). MetaNetX MNXR2572.
- Acetyl-CoA + Glycine -> L-2-amino-3-oxobutanoic acid + CoA in the cytosol. glycine C-acetyltransferase irreversible, encoded by 1053197.3.475_4.peg.
- H2O + O2 + Sarcosine -> formaldehyde + Glycine + Hydrogen peroxide in the cytosol. sarcosine oxidase (EC 1.5.3.1), encoded by unknown gene and (Bacillus_mycoides_BtB2_4__.RAST.CDS.2682 or Bacillus_mycoides_BtB2_4__.RAST.CDS.2683). MetaNetX MNXR4772.
- D-serine -> Ammonium + Pyruvate in the cytosol. d_Serine deaminase (EC 4.3.1.18), encoded by Bacillus_mycoides_BtB2_4__.RAST.CDS.1627. MetaNetX MNXR84189.

Subsystem: Glycine, serine, alanine, and threonine metabolism